Citrate cycle (TCA cycle) - Pseudomonas aeruginosa PAO1
KEGG pathway pae00020
Organism: Pseudomonas aeruginosa PAO1 (Prokaryotes > Bacteria > other Gammaproteobacteria > Pseudomonas)
Projected from a reference pathway through KEGG orthologs, so not all of it need apply to this organism.
Class: Metabolism > Carbohydrate metabolism

The citrate cycle (TCA cycle, Krebs cycle) is an important aerobic pathway for the final steps of the oxidation of carbohydrates and fatty acids. The cycle starts with acetyl-CoA, the activated form of acetate, derived from glycolysis and pyruvate oxidation for carbohydrates and from beta oxidation of fatty acids. The two-carbon acetyl group in acetyl-CoA is transferred to the four-carbon compound of oxaloacetate to form the six-carbon compound of citrate. In a series of reactions two carbons in citrate are oxidized to CO2 and the reaction pathway supplies NADH for use in the oxidative phosphorylation and other metabolic processes. The pathway also supplies important precursor metabolites including 2-oxoglutarate. At the end of the cycle the remaining four-carbon part is transformed back to oxaloacetate. According to the genome sequence data, many organisms seem to lack genes for the full cycle, but contain genes for specific segments.

[Citrate cycle (TCA cycle, Krebs cycle) (module M00009, complete in this genome)]
Step 1: Acetyl-CoA + Oxaloacetate <=> Citrate. Citrate + CoA <=> Acetyl-CoA + H2O + Oxaloacetate (R00351, EC 2.3.3.1). Catalysed by citrate synthase: gltA (PA1580).
Step 2: Citrate <=> Isocitrate. Citrate <=> cis-Aconitate + H2O (R01325, EC 4.2.1.3). Catalysed by aconitate hydratase: acnA (PA1562); aconitate hydratase 2 / 2-methylisocitrate dehydratase: acnB (PA1787). Then: Isocitrate <=> cis-Aconitate + H2O (R01900, EC 4.2.1.3). Catalysed by aconitate hydratase: acnA; aconitate hydratase 2 / 2-methylisocitrate dehydratase: acnB. Alternatively: Citrate <=> Isocitrate (R01324, EC 4.2.1.3). Catalysed by aconitate hydratase: acnA; aconitate hydratase 2 / 2-methylisocitrate dehydratase: acnB.
Step 3: Isocitrate => 2-Oxoglutarate. Isocitrate + NADP+ <=> Oxalosuccinate + NADPH + H+ (R01899, EC 1.1.1.42). Catalysed by isocitrate dehydrogenase: icd (PA2623), idh (PA2624). Then: Oxalosuccinate <=> 2-Oxoglutarate + CO2 (R00268, EC 1.1.1.42). Catalysed by isocitrate dehydrogenase: icd, idh. Alternatively: Isocitrate + NADP+ <=> 2-Oxoglutarate + CO2 + NADPH + H+ (R00267, EC 1.1.1.42). Catalysed by isocitrate dehydrogenase: icd, idh.
Step 4: 2-Oxoglutarate + Enzyme N6-(lipoyl)lysine => [Dihydrolipoyllysine-residue succinyltransferase] S-succinyldihydrolipoyllysine. 2-Oxoglutarate + Thiamin diphosphate <=> 3-Carboxy-1-hydroxypropyl-ThPP + CO2 (R00621, EC 1.2.4.2). Catalysed by 2-oxoglutarate dehydrogenase E1 component: sucA (PA1585). Then: 3-Carboxy-1-hydroxypropyl-ThPP + Enzyme N6-(lipoyl)lysine <=> [Dihydrolipoyllysine-residue succinyltransferase] S-succinyldihydrolipoyllysine + Thiamin diphosphate (R03316, EC 1.2.4.2). Catalysed by 2-oxoglutarate dehydrogenase E1 component: sucA. Alternatively: 2-Oxoglutarate + Enzyme N6-(lipoyl)lysine <=> [Dihydrolipoyllysine-residue succinyltransferase] S-succinyldihydrolipoyllysine + CO2 (R01700, EC 1.2.4.2). Catalysed by 2-oxoglutarate dehydrogenase E1 component: sucA.
Step 5: [Dihydrolipoyllysine-residue succinyltransferase] S-succinyldihydrolipoyllysine <=> Succinyl-CoA + Enzyme N6-(dihydrolipoyl)lysine. Succinyl-CoA + Enzyme N6-(dihydrolipoyl)lysine <=> CoA + [Dihydrolipoyllysine-residue succinyltransferase] S-succinyldihydrolipoyllysine (R02570, EC 2.3.1.61). Catalysed by 2-oxoglutarate dehydrogenase E2 component (dihydrolipoamide succinyltransferase): sucB (PA1586).
Step 6: Enzyme N6-(dihydrolipoyl)lysine <=> Enzyme N6-(lipoyl)lysine. Enzyme N6-(dihydrolipoyl)lysine + NAD+ <=> Enzyme N6-(lipoyl)lysine + NADH + H+ (R07618, EC 1.8.1.4). Catalysed by dihydrolipoyl dehydrogenase: lpdV (PA2250), lpd3 (PA4829), lpdG (PA1587).
Step 7: Succinyl-CoA <=> Succinate. ATP + Succinate + CoA <=> ADP + Orthophosphate + Succinyl-CoA (R00405, EC 6.2.1.5). Catalysed by succinyl-CoA synthetase alpha subunit: sucD (PA1589); succinyl-CoA synthetase beta subunit: sucC (PA1588). Alternatively: Succinyl-CoA + Acetate <=> Acetyl-CoA + Succinate (R10343, EC 2.8.3.18). Catalysed by succinyl-CoA:acetate CoA-transferase: PA5445.
Step 8: Succinate <=> Fumarate. Quinone + Succinate <=> Hydroquinone + Fumarate (R02164, EC 1.3.5.1). Catalysed by succinate dehydrogenase flavoprotein subunit: sdhA (PA1583); succinate dehydrogenase iron-sulfur subunit: sdhB (PA1584); succinate dehydrogenase cytochrome b subunit: sdhC (PA1581).
Step 9: Fumarate <=> (S)-Malate. (S)-Malate <=> Fumarate + H2O (R01082, EC 4.2.1.2). Catalysed by fumarate hydratase, class I: PA4333; fumarate hydratase, class II: fumC2 (PA0854), fumC1 (PA4470).
Step 10: (S)-Malate => Oxaloacetate. (S)-Malate + Quinone <=> Oxaloacetate + Hydroquinone (R00361, EC 1.1.5.4). Catalysed by malate dehydrogenase (quinone): mqoA (PA3452), mqoB (PA4640).

[Modules complete in this genome]
* Citrate cycle, first carbon oxidation, oxaloacetate => 2-oxoglutarate (M00010)
* Citrate cycle, second carbon oxidation, 2-oxoglutarate => oxaloacetate (M00011)
* Gluconeogenesis, oxaloacetate => fructose-6P (M00003)
* Citrate cycle (TCA cycle, Krebs cycle) (M00009)
* Pyruvate oxidation, pyruvate => acetyl-CoA (M00307)
* Methylcitrate cycle (M00982)
